One subsystem of Path2Models BMID000000141990, a genome-scale metabolic model of Rhodococcus erythropolis (strain PR4 / NBRC 100887): 25 reactions and 36 genes.
The model assigns no subsystems; reactions are grouped by the KEGG pathway of their KEGG reaction, so a group may be only a fragment of its pathway. Arrows are two-way because the pipeline did not curate directions.

reaction | equation | compartment | EC | gene rule | PMID
CDP-diacylglycerol:L-serine 3-phosphatidyltransferase | H(+) + CMP + 3-sn-phosphatidyl-L-serine <=> a CDP-diacylglycerol + L-serine | intracellular | 2.7.8.8 | RER_15160 or MetaCyc_GHDE_1535_MONOMER | -
CTP:phosphatidate cytidyltransferase | H(+) + diphosphate(3-) + a CDP-diacylglycerol <=> H(+) + a 1,2-diacylglycerol-3-phosphate + CTP(3-) | intracellular | 2.7.7.41 | RER_25460 or MetaCyc_GHDE_2573_MONOMER | -
acyl-CoA:1-acyl-sn-glycerol-3-phosphate 2-O-acyltransferase | a 1,2-diacylglycerol-3-phosphate + CoA <=> 1-acyl-sn-glycerol 3-phosphate + acyl-CoA | intracellular | 2.3.1.51 | RER_13990 or RER_35800 or MetaCyc_GHDE_1646_MONOMER or MetaCyc_GHDE_2401_MONOMER | -
acyl-CoA:sn-glycerol-3-phosphate 1-O-acyltransferase | CoA + 1-acyl-sn-glycerol 3-phosphate <=> acyl-CoA + sn-glycerol 3-phosphate(2-) | intracellular | 2.3.1.15 | RER_16280 or MetaCyc_GHDE_1647_MONOMER | -
Phosphatidylglycerol cholinephosphohydrolase | H2O + sn-glycerol 3-phosphate(2-) <=> H(+) + 1,2-diacyl-sn-glycerol + sn-glycerol 3-phosphate(2-) | intracellular | 3.1.4.3 | RER_56920 | -
Phosphatidylcholine cholinephosphohydrolase | H(+) + choline phosphate + 1,2-diacyl-sn-glycerol <=> a 1,2-diacyl-sn-glycero-3-phosphocholine + H2O | intracellular | 3.1.4.3 | RER_56920 or MetaCyc_GHDE_5764_MONOMER | -
Phosphatidylcholine phosphatidohydrolase | H(+) + a 1,2-diacylglycerol-3-phosphate + choline <=> a 1,2-diacyl-sn-glycero-3-phosphocholine + H2O | intracellular | 3.1.4.4 | MetaCyc_GHDE_5123_MONOMER | -
S-Adenosyl-L-methionine:phosphatidyl-N-dimethylethanolamine N-methyltransferase | H(+) + a 1,2-diacyl-sn-glycero-3-phosphocholine + S-adenosyl-L-homocysteine <=> S-adenosyl-L-methionine + phosphatidyl-N,N-dimethylethanolamine | intracellular | 2.1.1.16, 2.1.1.71 | MetaCyc_GHDE_1439_MONOMER | -
S-Adenosyl-L-methionine:phosphatidyl-N-methylethanolamine N-methyltransferase | H(+) + S-adenosyl-L-homocysteine + phosphatidyl-N,N-dimethylethanolamine <=> S-adenosyl-L-methionine + phosphatidyl-N-methylethanolamine | intracellular | 2.1.1.16, 2.1.1.71 | MetaCyc_GHDE_1439_MONOMER | -
S-Adenosyl-L-methionine:phosphatidylethanolamine N-methyltransferase | H(+) + S-adenosyl-L-homocysteine + phosphatidyl-N-methylethanolamine <=> S-adenosyl-L-methionine + sn-glycero-3-phosphoethanolamine zwitterion | intracellular | 2.1.1.17 | MetaCyc_GHDE_1439_MONOMER | -
sn-Glycero-3-phosphoethanolamine glycerophosphohydrolase | H2O + sn-glycero-3-phosphoethanolamine zwitterion <=> H(+) + ethanolamine + sn-glycerol 3-phosphate(2-) | intracellular | 3.1.4.2, 3.1.4.46 | RER_01710 or RER_42200 | -
ethanolamine ammonia-lyase (acetaldehyde-forming) | NH4(+) + acetaldehyde <=> ethanolamine | intracellular | 4.3.1.7 | RER_18130 or RER_18140 or MetaCyc_GHDE_1836_MONOMER or MetaCyc_GHDE_1837_MONOMER | -
L-1-phosphatidylethanolamine:L-serine phosphatidyltransferase | ethanolamine + 3-sn-phosphatidyl-L-serine <=> sn-glycero-3-phosphoethanolamine zwitterion + L-serine | intracellular | 2.7.8.29 | RER_15170 | -
Phosphatidylethanolamine ethanolaminephosphohydrolase | H2O + sn-glycero-3-phosphoethanolamine zwitterion <=> phosphoethanolamine + 1,2-diacyl-sn-glycerol | intracellular | 3.1.4.3 | RER_56920 | -
ATP:1,2-diacylglycerol 3-phosphotransferase | H(+) + a 1,2-diacylglycerol-3-phosphate + ADP <=> ATP + 1,2-diacyl-sn-glycerol | intracellular | 2.7.1.107 | MetaCyc_GHDE_5085_MONOMER | -
Phsophatidyl-L-serine carboxy-lyase | H(+) + 3-sn-phosphatidyl-L-serine <=> CO(2) + sn-glycero-3-phosphoethanolamine zwitterion | intracellular | 4.1.1.65 | RER_15170 or MetaCyc_GHDE_1536_MONOMER | -
sn-Glycerol-3-phosphate:NAD+ 2-oxidoreductase | H(+) + NADH(2-) + glycerone phosphate <=> sn-glycerol 3-phosphate(2-) + NAD(+) | intracellular | 1.1.1.261, 1.1.1.8, 1.1.1.94 | RER_24140 or RER_53170 | -
sn-Glycerol-3-phosphate:NADP+ 2-oxidoreductase | H(+) + NADPH + glycerone phosphate <=> NADP(+) + sn-glycerol 3-phosphate(2-) | intracellular | 1.1.1.261, 1.1.1.94 | RER_24140 or RER_53170 or MetaCyc_GHDE_2441_MONOMER or MetaCyc_GHDE_5389_MONOMER | -
sn-Glycerol-3-phosphate:(acceptor) 2-oxidoreductase | H(+) + sn-glycerol 3-phosphate(2-) + FAD <=> H(+) + FADH2 + glycerone phosphate | intracellular | 1.1.5.3, 1.1.99.5 | RER_20880 or RER_27500 or RER_46040 | -
sn-Glycero-3-phosphocholine glycerophosphohydrolase | H2O + L-alpha-glycerophosphocholine <=> H(+) + sn-glycerol 3-phosphate(2-) + choline | intracellular | 3.1.4.2, 3.1.4.46 | RER_01710 or RER_42200 | -
CDP-diacylglycerol:sn-glycerol-3-phosphate 3-phosphatidyltransferase | H(+) + CMP + 3-(3-sn-phosphatidyl)-sn-glycerol 1-phosphate <=> a CDP-diacylglycerol + sn-glycerol 3-phosphate(2-) | intracellular | 2.7.8.5 | RER_27390 or RER_29050 or RER_32290 or MetaCyc_GHDE_2767_MONOMER or MetaCyc_GHDE_3265_MONOMER | -
CDP-diacylglycerol:myo-inositol 3-phosphatidyltransferase | H(+) + CMP + a 1-phosphatidyl-1D-myo-inositol <=> myo-inositol + a CDP-diacylglycerol | intracellular | 2.7.8.11 | MetaCyc_GHDE_2939_MONOMER | -
Phosphatidylglycerophosphate phosphohydrolase | H2O + 3-(3-sn-phosphatidyl)-sn-glycerol 1-phosphate <=> sn-glycerol 3-phosphate(2-) + phosphate | intracellular | 3.1.3.27 | - | -
Phosphatidylcholine 1-acylhydrolase | H(+) + 2-acylglycerophosphocholine + fatty acid anion <=> H(+) + a 1,2-diacyl-sn-glycero-3-phosphocholine + H2O | intracellular | 3.1.1.32 | - | -
Phosphatidylcholine 2-acylhydrolase | H(+) + fatty acid anion + 1-acylglycerophosphocholine <=> H(+) + a 1,2-diacyl-sn-glycero-3-phosphocholine + H2O | intracellular | 3.1.1.4 | - | -

Genes: RER_15160, MetaCyc_GHDE_1535_MONOMER, RER_13990, RER_35800, MetaCyc_GHDE_1646_MONOMER, MetaCyc_GHDE_2401_MONOMER, RER_16280, MetaCyc_GHDE_1647_MONOMER, RER_56920, MetaCyc_GHDE_5764_MONOMER, RER_01710, RER_42200, RER_24140, RER_53170, MetaCyc_GHDE_2441_MONOMER, MetaCyc_GHDE_5389_MONOMER, RER_20880, RER_27500, RER_46040, RER_18130, RER_18140, MetaCyc_GHDE_1836_MONOMER, MetaCyc_GHDE_1837_MONOMER, RER_25460, MetaCyc_GHDE_2573_MONOMER, RER_15170, MetaCyc_GHDE_1536_MONOMER, RER_27390, RER_29050, RER_32290, MetaCyc_GHDE_2767_MONOMER, MetaCyc_GHDE_3265_MONOMER, MetaCyc_GHDE_5085_MONOMER, MetaCyc_GHDE_5123_MONOMER, MetaCyc_GHDE_2939_MONOMER, MetaCyc_GHDE_1439_MONOMER

Subsystem: Glycerophospholipid metabolism